Anaplerotic Reactions in Levilactobacillus brevis
Subsystem of Lactobacillus brevis (jmcamza/biotech-strains-gems), a genome-scale metabolic model of Levilactobacillus brevis. It holds 4 reactions and 4 genes.
The model file names no subsystems; reactions are grouped by the subsystem or pathway that their identifiers have in BiGG, VMH, KEGG or MetaCyc, so a group may be only a fragment of its pathway.

1. Malic enzyme (NAD) (ME1), EC 1.1.1.39
   L-Malate + Nicotinamide adenine dinucleotide → CO2 + Nicotinamide adenine dinucleotide - reduced + Pyruvate  (cytosol)
   Genes: WP_065201165.1 or WP_081277015.1

2. Malic enzyme (NADP) (ME2), EC 1.1.1.40
   L-Malate + Nicotinamide adenine dinucleotide phosphate → CO2 + Nicotinamide adenine dinucleotide phosphate - reduced + Pyruvate  (cytosol)
   Genes: WP_065201165.1

3. Inorganic diphosphatase (PPA), EC 3.6.1.1
   H2O + Diphosphate → H+ + 2 Phosphate  (cytosol)
   Genes: DQN51_RS06115 [WP_011667581_1] or WP_065201235.1

4. Inorganic triphosphatase (PPA2), EC 3.6.1.25
   H2O + Inorganic triphosphate → H+ + Phosphate + Diphosphate  (cytosol)
   Genes: WP_065201235.1

Genes: WP_065201165.1, WP_081277015.1, DQN51_RS06115, WP_065201235.1